One subsystem of AGORA2 Escherichia coli XH001, a genome-scale metabolic model of Escherichia coli XH001, version 2.01: 20 reactions and 11 genes.

- adenosyl-cobyric acid + 1-Aminopropan-2-ol + ATP → Adenosyl cobinamide + ADP + H+ + phosphate in the cytosol. adenosylcobinamide-phosphate synthase (EC 6.3.1.10), encoded by 1069495.4.2542.peg. MetaNetX MNXR81553.
- Adenosyl cobinamide + ATP → Adenosyl cobinamide phosphate + ADP + H+ in the cytosol. Adenosyl cobinamide kinase (EC 2.7.1.156), encoded by IAM_RS00345. MetaNetX MNXR81559.
- Adenosyl cobinamide phosphate + GTP + H+ → Adenosine-GDP-cobinamide + Diphosphate in the cytosol. Adenosyl cobinamide phosphate guanyltransferase (EC 2.7.1.156), encoded by 1069495.4.4628_35.peg. MetaNetX MNXR356.
- Adenosine-GDP-cobinamide + N1-(alpha-D-ribosyl)-5,6-dimethylbenzimidazole → Adenosylcobalamin + GMP + H+ in the cytosol. Adenosylcobalamin 5-phosphate synthase (EC 3.1.3.73), encoded by 1069495.4.4627_37.peg. MetaNetX MNXR81563.
- ATP + Cob(I)alamin + H+ ⇌ Adenosylcobalamin + triphosphate(5-) in the cytosol. cob(I)alamin adenosyltransferase (EC 2.5.1.17), no gene assigned. MetaNetX MNXR81874.
- ATP + Cobinamide + H+ ⇌ Adenosyl cobinamide + triphosphate(5-) in the cytosol. Cobinamide adenyltransferase (EC 2.5.1.17), encoded by IAM_RS15460. MetaNetX MNXR81868.
- Adenosyl cobinamide + GTP → Adenosyl cobinamide phosphate + GDP + H+ in the cytosol. Adenosyl cobinamide kinase (GTP) (EC 2.7.1.156), encoded by IAM_RS00345. MetaNetX MNXR85460.
- adenosyl-cobyric acid + D-1-Aminopropan-2-ol O-phosphate + ATP → Adenosyl cobinamide phosphate + ADP + H+ + phosphate in the cytosol. adenosylcobinamide-phosphate synthase (EC 6.3.1.10), encoded by 1069495.4.2542.peg. MetaNetX MNXR469.
- S-Adenosyl-L-methionine + cobalt-precorrin 4 → S-Adenosyl-L-homocysteine + cobalt-precorrin 5 + H+ in the cytosol. precorrin-4 C11-methyltransferase (EC 2.1.1.133), no gene assigned. MetaNetX MNXR68568.
- S-Adenosyl-L-methionine + Precorrin 1 ⇌ S-Adenosyl-L-homocysteine + dihydrosirohydrochlorin in the cytosol. S adenosyl L methionine precorrin 1 C methyltransferase, encoded by IAM_RS10940. MetaNetX MNXR6043.
- S-Adenosyl-L-methionine + Uroporphyrinogen III ⇌ S-Adenosyl-L-homocysteine + H+ + Precorrin 1 in the cytosol. S adenosyl L methionine uroporphyrinogen III C methyltransferase, encoded by IAM_RS10940. MetaNetX MNXR5475.
- dihydrosirohydrochlorin + NAD+ → H+ + NADH + sirohydrochlorin in the cytosol. sirohydrochlorin dehydrogenase (NAD) (EC 1.3.1.76, 2.1.1.107), encoded by 1069495.4.2467_1.peg or 1069495.4.2467_1.peg. MetaNetX MNXR69898.
- Fe2+ + sirohydrochlorin → 3 H+ + Siroheme in the cytosol. sirohydrochlorin ferrochelatase (EC 2.1.1.107, 1.3.1.76, 4.99.1.4), encoded by IAM_RS10940. MetaNetX MNXR69900.
- S-Adenosyl-L-methionine + cobalt-precorrin 5 + H2O → Acetaldehyde + S-Adenosyl-L-homocysteine + cobalt-precorrin 6 + H+ in the cytosol. precorrin-5 C1-methyltransferase (EC 2.1.1.-), no gene assigned. MetaNetX MNXR68569.
- 2 S-Adenosyl-L-methionine + Coproporphyrinogen III → 2 CO2 + 2 5-Deoxyadenosine + 2 L-methionine + Protoporphyrinogen IX in the cytosol. Oxygen Independent coproporphyrinogen-III oxidase (EC 1.3.99.22), encoded by IAM_RS11820. MetaNetX MNXR1273.
- 3 Fumarate + Protoporphyrinogen IX → Protoporphyrin + 3 Succinate in the cytosol. protoporphyrinogen oxidase (anaerobic) (EC 1.3.3.4), encoded by IAM_RS00075. MetaNetX MNXR69778.
- 2 Cob(II)yrinate a,c diamide + NADH → 2 Cob(I)yrinate a,c diamide + H+ + NAD+ in the cytosol. cob(II)yrinic acid a,c-diamide reductase (EC 1.16.8.1), no gene assigned. MetaNetX MNXR71302.
- ATP + Cob(I)yrinate a,c diamide + H+ → Adenosyl cobyrinate diamide + triphosphate(5-) in the cytosol. cob(I)yrinic acid a,c-diamide adenosyltransferase (EC 2.5.1.17), encoded by 1069495.4.1513_31.peg. MetaNetX MNXR82082.
- ATP + L-threonine → ADP + H+ + L-Threonine O-3-phosphate in the cytosol. L threonine kinase (EC 2.7.1.177), no gene assigned. MetaNetX MNXR27465.
- N1-(5-Phospho-alpha-D-ribosyl)-5,6-dimethylbenzimidazole + H2O → phosphate + N1-(alpha-D-ribosyl)-5,6-dimethylbenzimidazole in the cytosol. alpha-ribazole 5-phosphate phosphatase (EC 3.1.3.-), encoded by IAM_RS08720. MetaNetX MNXR4671.

Subsystem: Vitamin B12 metabolism